beta-Lactam resistance - Chlamydia trachomatis RC-F/69
KEGG pathway ctcf01501
Organism: Chlamydia trachomatis RC-F/69 (Prokaryotes > Bacteria > Chlamydiota > Chlamydia)
Derived from the reference map by orthology, which does not show that the pathway is active here.
Class: Human Diseases > Drug resistance: antimicrobial

Interactions and regulation (reference wiring, genes placed by orthology)
  beta-Lactam antibiotics inhibits CTRC69_01410 [ftsI].
  beta-Lactam antibiotics indirectly activates CTRC69_01040 [oppA] group (CTRC69_01040 [oppA], CTRC69_01045 [oppB], CTRC69_01050 [oppC], CTRC69_01060 [oppD], CTRC69_01055 [oppF]).

Genes
  CTRC69_01040: oligopeptide transport system binding protein [K15580]
  CTRC69_01045: oligopeptide transport system membrane permease [K15581]
  CTRC69_01050: oligopeptide transport system membrane permease [K15582]
  CTRC69_01060: oligopeptide transport system ATP-binding protein [K15583]
  CTRC69_01055: oligopeptide transport system ATP-binding protein [K10823]
  CTRC69_01410: penicillin-binding protein [K03587; EC 3.4.16.4]
